L-lysine biosynthesis IV in an organism or community that the file does not name
Subsystem of filtered-Reactions.tbl (DriesClose/Validation-PaRMMoSaHN), a genome-scale metabolic model of an organism or community that the file does not name. It holds 7 reactions and 5 genes.

reaction | equation | compartment | EC | gene rule | PMID
rxn00202_c0: acetyl-CoA:2-oxoglutarate C-acetyltransferase (thioester-hydrolysing, carboxymethyl forming) | H+ + CoA + Homocitrate <-> H2O + 2-Oxoglutarate + Acetyl-CoA | cytosol | 2.3.3.14, 4.1.3.21 | - | -
rxn01423_c0: L-2-Aminoadipate:2-oxoglutarate aminotransferase | 2-Oxoglutarate + L-2-Aminoadipate <-> L-Glutamate + 2-Oxoadipate | cytosol | 2.6.1.39 | MAHDIM_00625 or MAHDIM_10410 | -
rxn00505_c0: Isocitrate:NAD+ oxidoreductase (decarboxylating) | NAD + Isocitrate -> CO2 + NADH + 2-Oxoglutarate | cytosol | 1.1.1.87, 1.1.1.286 | MAHDIM_03780 or MAHDIM_06870 | -
rxn01419_c0: (1R,2S)-1-hydroxybutane-1,2,4-tricarboxylate:NAD+ oxidoreductase (decarboxylating) | NAD + Homoisocitrate -> CO2 + NADH + 2-Oxoadipate | cytosol | 1.1.1.87, 1.1.1.286 | MAHDIM_03780 or MAHDIM_06870 | -
rxn03034_c0: Homoisocitrate hydro-lyase | Homoisocitrate <-> H2O + cis-Homoaconitate | cytosol | 4.2.1.36 | MAHDIM_06875 | -
rxn15056_c0: Isocitrate:NAD+ oxidoreductase (decarboxylating) | NAD + D-threo-Isocitric acid -> CO2 + NADH + 2-Oxoglutarate | cytosol | 1.1.1.87, 1.1.1.286 | MAHDIM_03780 or MAHDIM_06870 | -
rxn15057_c0: Isocitrate:NAD+ oxidoreductase (decarboxylating) | NAD + D-erythro-Isocitric acid -> CO2 + NADH + 2-Oxoglutarate | cytosol | 1.1.1.87, 1.1.1.286 | MAHDIM_03780 or MAHDIM_06870 | -